Acinetobacter sp. ADP1 SEED model (ModelSEED/ProjectNotebooks), a genome-scale metabolic model of Acinetobacter baylyi ADP1: subsystems with one or two reactions

1. UDP-N-acetyl-D-glucosamine 2-epimerase, EC 5.1.3.14
   H2O + UDP-N-acetylglucosamine ⇌ UDP + N-Acetyl-D-mannosamine  (cytosol)
   Genes: peg.140
Subsystem: CMP-N-acetylneuraminate Biosynthesis

1. (R,R)-Butane-2,3-diol:NAD+ oxidoreductase, EC 1.1.1.4
   NAD + BDOH ⇌ NADH + H+ + ACTN  (cytosol)
   Genes: peg.1071
2. (S,S)-Butane-2,3-diol:NAD+ oxidoreductase, EC 1.1.1.76
   NAD + (S,S)-2,3-Butanediol ⇌ NADH + H+ + (S)-Acetoin  (cytosol)
   Genes: peg.1071 and peg.1072
Subsystem: Acetoin, butanediol metabolism

1. UDP-N-acetylmuramoyl-L-alanyl-D-glutamate:meso-2,6-, EC 6.3.2.13
   ATP + meso-2,6-Diaminopimelate + UDP-N-acetylmuramoyl-L-alanyl-D-glutamate → ADP + Phosphate + H+ + UDP-N-acetylmuramoyl-L-alanyl-D-gamma-glutamyl-meso-2-6-diaminopimelate  (cytosol)
   Genes: peg.3046
Subsystem: Methicillin resistance in Staphylococci

1. L-Lysine 2,3-aminomutase, EC 5.4.3.2
   L-Lysine ⇌ L-beta-Lysine  (cytosol)
   Genes: peg.1598
2. L-Lysine carboxy-lyase, EC 4.1.1.18
   L-Lysine + H+ → CO2 + Cadaverine  (cytosol)
   Genes: peg.2526 and peg.3025
Subsystem: Lysine degradation

1. ATP:D-fructose-1-phosphate 6-phosphotransferase, EC 2.7.1.56
   ATP + D-fructose-1-phosphate ⇌ ADP + D-fructose-1,6-bisphosphate  (cytosol)
   Genes: peg.1900
Subsystem: Fructose utilization

1. D-gluconate:NADP+ oxidoreductase, EC 1.1.1.215
   NADP + GLCN ⇌ NADPH + H+ + 2-Dehydro-D-gluconate  (cytosol)
   Genes: peg.500
2. ATP:D-Gluconate 6-phosphotransferase, EC 2.7.1.12
   ATP + GLCN ⇌ ADP + 6-Phospho-D-gluconate  (cytosol)
   Genes: peg.32
Subsystem: D-gluconate and ketogluconates metabolism

1. D-Mannose 6-phosphate 1,6-phosphomutase, EC 5.4.2.8
   D-mannose-6-phosphate ⇌ D-Mannose1-phosphate  (cytosol)
   Genes: peg.19 or peg.903
2. GDP:D-mannose-1-phosphate guanylyltransferase, EC 2.7.7.22
   GDP + D-Mannose1-phosphate ⇌ Phosphate + H+ + GDP-mannose  (cytosol)
   Genes: peg.2
Subsystem: Mannose Metabolism

1. Acetate:CoA ligase (AMP-forming), EC 6.2.1.1
   ATP + CoA + Acetate + H+ ⇌ PPi + AMP + Acetyl-CoA  (cytosol)
   Genes: peg.3139
Subsystem: Protein Acetylation and Deacetylation in Bacteria

1. NADH:6,7-dihydropteridine oxidoreductase, EC 1.5.1.34
   NADH + H+ + Dihydrobiopterin ⇌ NAD + Tetrahydrobiopterin  (cytosol)
   Genes: peg.1835
2. NADPH:6,7-dihydropteridine oxidoreductase, EC 1.5.1.34
   NADPH + H+ + Dihydrobiopterin ⇌ NADP + Tetrahydrobiopterin  (cytosol)
   Genes: peg.1835
Subsystem: Pterin biosynthesis

1. myo-Inositol 1-phosphate phosphahydrolase, EC 3.1.3.25
   H2O + Inositol 1-phosphate → Phosphate + H+ + L-Inositol  (cytosol)
   Genes: peg.2944
Subsystem: Di-Inositol-Phosphate biosynthesis

1. (R)-S-Lactoylglutathione methylglyoxal-lyase (isomerizing), EC 4.4.1.5
   (R)-S-Lactoylglutathione ⇌ GSH + 2-Oxopropanal  (cytosol)
   Genes: peg.1603
2. S-(2-Hydroxyacyl)glutathione hydrolase, EC 3.1.2.6
   H2O + (R)-S-Lactoylglutathione → GSH + H+ + D-Lactate  (cytosol)
   Genes: peg.2055
Subsystem: Methylglyoxal Metabolism

1. Superoxide:superoxide oxidoreductase, EC 1.15.1.1
   2 O2- → O2 + H2O2  (cytosol)
   Genes: peg.1967 or peg.580
2. hydrogen-peroxide:hydrogen-peroxide oxidoreductase, EC 1.11.1.6
   2 H2O2 → 2 H2O + O2  (cytosol)
   Genes: peg.1109
Subsystem: Protection from Reactive Oxygen Species

1. Prephenate:NADP+ oxidoreductase(decarboxylating), EC 1.3.1.13
   NADP + Prephenate → NADPH + CO2 + p-hydroxyphenylpyruvate  (cytosol)
   Genes: peg.2127
2. Prephenate:NAD+ oxidoreductase(decarboxylating), EC 1.3.1.12
   NAD + Prephenate → NADH + CO2 + p-hydroxyphenylpyruvate  (cytosol)
   Genes: peg.2127
Subsystem: Phenylalanine and Tyrosine Branches from Chorismate

1. L-Leucine:2-oxoglutarate aminotransferase, EC 2.6.1.6
   2-Oxoglutarate + L-Leucine ⇌ L-Glutamate + 4MOP  (cytosol)
   Genes: peg.134
2. (S)-3-Hydroxy-3-methylglutaryl-CoA acetoacetate-lyase, EC 4.1.3.4
   HMG-CoA ⇌ Acetyl-CoA + Acetoacetate  (cytosol)
   Genes: peg.2569
Subsystem: Leucine Degradation and HMG-CoA Metabolism

1. UDPglucose:D-glucose-6-phosphate 1-alpha-D-glucosyltransferase, EC 2.4.1.15
   UDP-glucose + D-glucose-6-phosphate ⇌ UDP + Trehalose 6-phosphate  (cytosol)
   Genes: peg.1696
2. Trehalose-6-phosphate phosphohydrolase, EC 3.1.3.12
   H2O + Trehalose 6-phosphate → Phosphate + H+ + TRHL  (cytosol)
   Genes: peg.1697
Subsystem: Trehalose Biosynthesis

1. Sedoheptulose 1,7-bisphosphate D-glyceraldehyde-3-phosphate-lyase, EC 4.1.2.13
   Sedoheptulose 1,7-bisphosphate ⇌ Glycerone-phosphate + D-Erythrose4-phosphate  (cytosol)
   Genes: peg.1837
Subsystem: Calvin-Benson cycle

1. 4-Hydroxy-2-oxoglutarate glyoxylate-lyase, EC 4.1.3.16
   4-Hydroxy-2-oxoglutarate ⇌ Pyruvate + Glyoxalate  (cytosol)
   Genes: peg.30
2. L-Malate glyoxylate-lyase (CoA-acetylating), EC 2.3.3.9
   H2O + Acetyl-CoA + Glyoxalate → CoA + H+ + L-Malate  (cytosol)
   Genes: peg.2224
Subsystem: Glyoxylate bypass

1. rxn04674, EC 2.1.1.-
   S-Adenosyl-L-methionine + Demethylphylloquinone → S-Adenosyl-homocysteine + H+ + Vitamin K1  (cytosol)
   Genes: peg.564 or peg.938
Subsystem: Menaquinone and Phylloquinone Biosynthesis

1. (S)-Lactate:ferricytochrome-c 2-oxidoreductase, EC 1.1.2.3
   2 Cytochrome c3+ + L-Lactate ⇌ Pyruvate + 2 H+ + 2 Cytochrome c2+  (cytosol)
   Genes: peg.23
2. (R)-Lactate:ferricytochrome-c 2-oxidoreductase, EC 1.1.2.4
   2 Cytochrome c3+ + D-Lactate ⇌ Pyruvate + 2 H+ + 2 Cytochrome c2+  (cytosol)
   Genes: peg.84
Subsystem: Respiratory dehydrogenases 1

1. UDPglucose:NAD+ oxidoreductase, EC 1.1.1.22
   H2O + 2 NAD + UDP-glucose ⇌ 2 NADH + 3 H+ + UDPglucuronate  (cytosol)
   Genes: peg.1257 or peg.3
Subsystem: Lipid A-Ara4N pathway ( Polymyxin resistance )

1. 4,5-Dihydro-4-oxo-5-imidazolepropanoate hydro-lyase, EC 4.2.1.49
   4-Imidazolone-5-propanoate ⇌ H2O + Urocanate  (cytosol)
   Genes: peg.80
2. L-Histidine ammonia-lyase, EC 4.3.1.3
   L-Histidine → NH3 + Urocanate  (cytosol)
   Genes: peg.81
Subsystem: Histidine Degradation

1. L-Glutamate:tRNA(Glu) ligase (AMP-forming), EC 6.1.1.17
   ATP + L-Glutamate + H+ + tRNA-Glu → PPi + AMP + L-Glutamyl-tRNA-Glu  (cytosol)
   Genes: peg.3052
Subsystem: Glu-tRNA(Gln) transamidation

1. p-Cumic alcohol:NADP+ oxidoreductase, EC 1.2.1.8
   H2O + NADP + Betaine aldehyde ⇌ NADPH + 2 H+ + BET  (cytosol)
   Genes: peg.1060 or peg.2322
2. p-cumic alcohol:NAD+ oxidoreductase, EC 1.2.1.8
   H2O + NAD + Betaine aldehyde ⇌ NADH + 2 H+ + BET  (cytosol)
   Genes: peg.1060 or peg.2322
Subsystem: Choline and Betaine Uptake and Betaine Biosynthesis

1. Chorismate pyruvatemutase, EC 5.4.99.5
   Chorismate → Prephenate  (cytosol)
   Genes: peg.2128
Subsystem: Chorismate Synthesis

1. D-serine ammonia-lyase, EC 4.3.1.18
   D-Serine → NH3 + Pyruvate  (cytosol)
   Genes: peg.1144
Subsystem: Pyruvate Alanine Serine Interconversions

1. GTP 7,8-8,9-dihydrolase, EC 3.5.4.16
   H2O + GTP → Formate + H+ + 7,8-Dihydroneopterin 3'-triphosphate  (cytosol)
   Genes: peg.1664 or peg.2070
Subsystem: tRNA modification Archaea Henri

1. Isochorismate pyruvate-hydrolase, EC 3.3.2.1
   H2O + Isochorismate → Pyruvate + 2,3-Dihydro-2,3-dihydroxybenzoate_C7H7O4  (cytosol)
   Genes: peg.2533 or peg.3137
2. 2,3-dihydro-2,3-dihydroxybenzoate:NAD+ oxidoreductase, EC 1.3.1.28
   NAD + 2,3-Dihydro-2,3-dihydroxybenzoate_C7H7O4 ⇌ NADH + H+ + 2,3-Dihydroxybenzoate  (cytosol)
   Genes: peg.2532
Subsystem: Siderophore enterobactin biosynthesis and ferric enterbactin transport

1. L-Alanine racemase, EC 5.1.1.1
   L-Alanine ⇌ D-Alanine  (cytosol)
   Genes: peg.2038 or peg.90
2. L-Valine:2-oxoglutarate aminotransferase, EC 2.6.1.6
   2-Oxoglutarate + L-Valine ⇌ L-Glutamate + 3-Methyl-2-oxobutanoate  (cytosol)
   Genes: peg.134
Subsystem: Alanine biosynthesis

1. Quinate:pyrroloquinoline-quinone 5-oxidoreductase, EC 1.1.99.25
   Pyrroloquinoline-quinone + Quinate → 5-Dehydroquinate + PQQH2  (cytosol)
   Genes: peg.1642
2. 3-Dehydroshikimate hydro-lyase, EC 4.2.1.-
   3-Dehydroshikimate → H2O + Protocatechuate  (cytosol)
   Genes: peg.1640
Subsystem: Quinate degradation

1. Undecaprenyl-diphosphate phosphohydrolase, EC 3.6.1.27
   H2O + Bactoprenyl diphosphate → Phosphate + H+ + Undecaprenylphosphate  (cytosol)
   Genes: peg.1456 or peg.373 or peg.914
Subsystem: Teichoic and lipoteichoic acids biosynthesis

1. ATP:D-ribose 5-phosphotransferase, EC 2.7.1.15
   ATP + D-Ribose ⇌ ADP + ribose-5-phosphate  (cytosol)
   Genes: peg.2276 or peg.585
2. D-Ribose-5-phosphate ketol-isomerase, EC 5.3.1.6
   ribose-5-phosphate ⇌ D-Ribulose5-phosphate  (cytosol)
   Genes: peg.591
Subsystem: D-ribose utilization

1. Dimethylallyl-diphosphate:isopentenyl-diphosphate, EC 2.5.1.1
   Isopentenyldiphosphate + DMAPP → PPi + Geranyldiphosphate  (cytosol)
   Genes: peg.2694
2. Geranyl-diphosphate:isopentenyl-diphosphate geranyltrans-transferase, EC 2.5.1.1
   Isopentenyldiphosphate + Geranyldiphosphate → PPi + Farnesyldiphosphate  (cytosol)
   Genes: peg.2694
Subsystem: Carotenoids

1. dUTP nucleotidohydrolase, EC 3.6.1.19
   H2O + dUTP → PPi + dUMP  (cytosol)
   Genes: peg.2780 or peg.902
Subsystem: Nudix proteins (nucleoside triphosphate hydrolases)

1. 10-Formyltetrahydrofolate amidohydrolase, EC 3.5.1.10
   H2O + 10-Formyltetrahydrofolate → Formate + H+ + Tetrahydrofolate  (cytosol)
   Genes: peg.1212 or peg.2334
2. 5-Formyltetrahydrofolate cyclo-ligase (ADP-forming), EC 6.3.3.2
   ATP + 5-Formyltetrahydrofolate → ADP + Phosphate + 5-10-Methenyltetrahydrofolate  (cytosol)
   Genes: peg.1313
Subsystem: One-carbon metabolism by tetrahydropterines

1. ATP:acetate phosphotransferase, EC 2.7.2.1
   ATP + H+ + Propionate ⇌ ADP + Propionyl phosphate  (cytosol)
   Genes: peg.28
Subsystem: Threonine anaerobic catabolism gene cluster

1. UDPglucose 4-epimerase, EC 5.1.3.2
   UDP-glucose ⇌ UDP-galactose  (cytosol)
   Genes: peg.17 or peg.1804
Subsystem: N-linked Glycosylation in Bacteria

1. adenosylcobyric acid synthase (glutamine-hydrolysing), EC 6.3.5.10
   4 H2O + 4 ATP + 4 L-Glutamine + Adenosyl cobyrinate diamide ⇌ 4 ADP + 4 Phosphate + 4 L-Glutamate + 4 H+ + Adenosylcobyric acid  (cytosol)
   Genes: peg.1219
Subsystem: Cobalamin synthesis

1. UTP:alpha-D-glucose-1-phosphate uridylyltransferase, EC 2.7.7.9
   UTP + Glucose-1-phosphate ⇌ PPi + UDP-glucose  (cytosol)
   Genes: peg.14
Subsystem: Sucrose Metabolism

1. Prephenate hydro-lyase (decarboxylating), EC 4.2.1.51
   H+ + Prephenate → H2O + CO2 + Phenylpyruvate  (cytosol)
   Genes: peg.2128
Subsystem: Phenylalanine synthesis

1. dihydrolipoylprotein:NAD+ oxidoreductase, EC 1.8.1.4
   NAD + Dihydrolipolprotein ⇌ NADH + H+ + Lipoylprotein  (cytosol)
   Genes: peg.1790 or peg.2851
Subsystem: Glycine cleavage system

1. L-Glutamate:L-cysteine gamma-ligase (ADP-forming), EC 6.3.2.2
   ATP + L-Glutamate + L-Cysteine → ADP + Phosphate + H+ + gamma-Glutamylcysteine  (cytosol)
   Genes: peg.3206
2. gamma-L-Glutamyl-L-cysteine:glycine ligase (ADP-forming), EC 6.3.2.3
   ATP + Glycine + gamma-Glutamylcysteine → ADP + Phosphate + GSH + H+  (cytosol)
   Genes: peg.3178
Subsystem: Glutathione synthesis

1. 5,10-Methenyltetrahydrofolate 5-hydrolase(decyclizing), EC 3.5.4.9
   H2O + 5-10-Methenyltetrahydrofolate ⇌ H+ + 10-Formyltetrahydrofolate  (cytosol)
   Genes: peg.2333 or peg.2593
Subsystem: Serine-glyoxylate cycle

1. acetyl-CoA:phosphate acetyltransferase, EC 2.3.1.8
   Phosphate + H+ + Propionyl-CoA ⇌ CoA + Propionyl phosphate  (cytosol)
   Genes: peg.27
Subsystem: Propanediol utilization

1. Uracil hydro-lyase (adding D-ribose 5-phosphate), EC 4.2.1.70
   Uracil + ribose-5-phosphate ⇌ H2O + Pseudouridine 5'-phosphate  (cytosol)
   Genes: (peg.1102 and peg.152 and peg.166 and peg.2267 and peg.2634 and peg.831) or (peg.1102 and peg.152 and peg.2267 and peg.2634 and peg.461 and peg.831) or (peg.1188 and peg.2995)
Subsystem: tRNA processing

1. Deoxyribokinase, EC 2.7.1.15
   ADP + deoxyribose-5-phosphate ⇌ ATP + Thyminose  (cytosol)
   Genes: peg.2276 or peg.585
Subsystem: Deoxyribose and Deoxynucleoside Catabolism

1. Urea amidohydrolase, EC 3.5.1.5
   H2O + 2 H+ + Urea → CO2 + 2 NH3  (cytosol)
   Genes: peg.1234 and peg.1235 and peg.1236
Subsystem: Urea decomposition

1. Isocitrate glyoxylate-lyase, EC 4.1.3.1
   Isocitrate ⇌ Succinate + Glyoxalate  (cytosol)
   Genes: peg.1231
Subsystem: Glyoxylate Synthesis